Urea cycle in Lactobacillus reuteri SD2112, ATCC 55730
Subsystem of AGORA 1.03 Lactobacillus reuteri SD2112, ATCC 55730, a genome-scale metabolic model of Lactobacillus reuteri SD2112, ATCC 55730. It holds 3 reactions and 3 genes.

1. Acetylornithine deacetylase, reversible
   N(2)-acetyl-L-ornithine + H2O <-> acetate + Ornithine  (cytosol)
   Genes: 491077.3.peg.1043 or 491077.3.peg.1185

2. ornithine carbamoyltransferase, EC 2.1.3.3
   Carbamoyl phosphate + Ornithine <-> L-citrulline + H+ + phosphate  (cytosol)
   Genes: 491077.3.peg.895

3. L-Glutamate 5-Semialdehyde Dehydratase (Spontaneous)
   L-Glutamate 5-semialdehyde -> 1-Pyrroline-5-carboxylate + H2O + H+  (cytosol)